Path2Models BMID000000142296: Zeatin biosynthesis
Organism: Streptococcus suis SS12
1 reaction and 1 gene.
The model assigns no subsystems; reactions are grouped by the KEGG pathway of their KEGG reaction, so a group may be only a fragment of its pathway. Arrows are two-way because the pipeline did not curate directions.

1. delta2-isopentenyl-diphosphate:tRNA isopentenyltransferase, EC 2.5.1.75, 2.5.1.8
   Dimethylallyl diphosphate + polynucleotide ⇌ diphosphate(3-) + tRNA containing 6-isopentenyladenosine  (intracellular)
   Genes: SSU12_1214